Peptide metabolism in Enterobacter lignolyticus G5
Subsystem of AGORA2 Enterobacter lignolyticus G5, a genome-scale metabolic model of Enterobacter lignolyticus G5, version 2.01. It holds 18 reactions and 8 genes.

- L-alanyl-L-aspartate + Water <=> L-alanine + L-aspartate in the cytosol. Hydrolysis of L-alanyl-L-aspartate (EC 3.4.11.23), encoded by AO703_RS04095 or (AO703_RS02480 or AO703_RS15515) or AO703_RS07940 or AO703_RS04545 or AO703_RS07400 or AO703_RS15735 or (AO703_RS07400 or AO703_RS00230).
- L-alanyl-L-glutamine + Water <=> L-alanine + L-glutamine in the cytosol. Hydrolysis of L-alanyl-L-glutamine (EC 3.4.11.23), encoded by AO703_RS04095 or (AO703_RS15515 or AO703_RS02480) or AO703_RS07940 or AO703_RS04545 or AO703_RS07400 or AO703_RS15735 or (AO703_RS00230 or AO703_RS07400).
- L-alanyl-L-glutamate + Water <=> L-alanine + L-glutamate in the cytosol. Hydrolysis of L-alanyl-L-glutamate (EC 3.4.11.23), encoded by AO703_RS04095 or (AO703_RS02480 or AO703_RS15515) or AO703_RS07940 or AO703_RS04545 or AO703_RS07400 or AO703_RS15735 or (AO703_RS07400 or AO703_RS00230).
- L-alanylglycine + Water <=> L-alanine + Glycine in the cytosol. Hydrolysis of L-alanylglycine (EC 3.4.11.23), encoded by AO703_RS04095 or (AO703_RS02480 or AO703_RS15515) or AO703_RS07940 or AO703_RS04545 or AO703_RS07400 or AO703_RS15735 or (AO703_RS07400 or AO703_RS00230).
- L-alanyl-L-histidine + Water <=> L-alanine + L-histidine in the cytosol. Hydrolysis of L-alanyl-L-histidine (EC 3.4.11.23), encoded by AO703_RS04095 or (AO703_RS02480 or AO703_RS15515) or AO703_RS07940 or AO703_RS04545 or AO703_RS07400 or AO703_RS15735 or (AO703_RS07400 or AO703_RS00230).
- L-alanyl-L-leucine + Water <=> L-alanine + L-leucine in the cytosol. Hydrolysis of L-alanyl-L-leucine (EC 3.4.11.23), encoded by AO703_RS04095 or (AO703_RS02480 or AO703_RS15515) or AO703_RS07940 or AO703_RS04545 or AO703_RS07400 or AO703_RS15735 or (AO703_RS00230 or AO703_RS07400).
- L-alanyl-L-threonine + Water <=> L-alanine + L-threonine in the cytosol. Hydrolysis of L-alanyl-L-threonine (EC 3.4.11.23), encoded by AO703_RS04095 or (AO703_RS02480 or AO703_RS15515) or AO703_RS07940 or AO703_RS04545 or AO703_RS07400 or AO703_RS15735 or (AO703_RS00230 or AO703_RS07400).
- Water + L-methionyl-L-alanine <=> L-alanine + L-methionine in the cytosol. Hydrolysis of L-methionyl-L-alanine (EC 3.4.11.23), encoded by AO703_RS04095 or (AO703_RS02480 or AO703_RS15515) or AO703_RS07940 or AO703_RS04545 or AO703_RS07400 or AO703_RS15735 or (AO703_RS07400 or AO703_RS00230).
- Glycyl-L-methionine + Water <=> Glycine + L-methionine in the cytosol. Hydrolysis of Glycyl-L-methionine (EC 3.4.11.23), encoded by AO703_RS04095 or (AO703_RS02480 or AO703_RS15515) or AO703_RS07940 or AO703_RS04545 or AO703_RS07400 or AO703_RS15735 or (AO703_RS07400 or AO703_RS00230).
- Glycyl-L-asparagine + Water <=> L-asparagine + Glycine in the cytosol. Hydrolysis of Glycyl-L-asparagine (EC 3.4.11.23), encoded by AO703_RS04095 or (AO703_RS02480 or AO703_RS15515) or AO703_RS07940 or AO703_RS04545 or AO703_RS07400 or AO703_RS15735 or (AO703_RS07400 or AO703_RS00230).
- Glycyl-L-aspartate + Water <=> L-aspartate + Glycine in the cytosol. Hydrolysis of Glycyl-L-aspartate (EC 3.4.11.23), encoded by AO703_RS04095 or (AO703_RS15515 or AO703_RS02480) or AO703_RS07940 or AO703_RS04545 or AO703_RS07400 or AO703_RS15735 or (AO703_RS07400 or AO703_RS00230).
- Glycyl-L-glutamine + Water <=> L-glutamine + Glycine in the cytosol. Hydrolysis of Glycyl-L-glutamine (EC 3.4.11.23), encoded by AO703_RS04095 or (AO703_RS02480 or AO703_RS15515) or AO703_RS07940 or AO703_RS04545 or AO703_RS07400 or AO703_RS15735 or (AO703_RS07400 or AO703_RS00230).
- Glycyl-L-glutamate + Water <=> L-glutamate + Glycine in the cytosol. Hydrolysis of Glycyl-L-glutamate (EC 3.4.11.23), encoded by AO703_RS04095 or (AO703_RS02480 or AO703_RS15515) or AO703_RS07940 or AO703_RS04545 or AO703_RS07400 or AO703_RS15735 or (AO703_RS07400 or AO703_RS00230).
- Glycylleucine + Water <=> Glycine + L-leucine in the cytosol. Hydrolysis of Glycylleucine (EC 3.4.11.2), encoded by AO703_RS04095 or (AO703_RS02480 or AO703_RS15515) or AO703_RS07940 or AO703_RS04545 or AO703_RS07400 or AO703_RS15735 or (AO703_RS00230 or AO703_RS07400).
- Glycylphenylalanine + Water <=> Glycine + L-phenylalanine in the cytosol. Hydrolysis of Glycylphenylalanine (EC 3.4.11.2), encoded by AO703_RS04095 or (AO703_RS15515 or AO703_RS02480) or AO703_RS07940 or AO703_RS04545 or AO703_RS07400 or AO703_RS15735 or (AO703_RS00230 or AO703_RS07400).
- Glycylproline + Water <=> Glycine + L-proline in the cytosol. Hydrolysis of Prolylglycine (EC 3.4.13.18), encoded by AO703_RS04095 or (AO703_RS15515 or AO703_RS02480) or AO703_RS07940 or AO703_RS04545 or AO703_RS07400 or AO703_RS15735 or (AO703_RS00230 or AO703_RS07400).
- Glycyl-L-tyrosine + Water <=> Glycine + L-tyrosine in the cytosol. Hydrolysis of Glycyl-L-tyrosine (EC 3.4.11.23), encoded by AO703_RS04095 or (AO703_RS15515 or AO703_RS02480) or AO703_RS07940 or AO703_RS04545 or AO703_RS07400 or AO703_RS15735 or (AO703_RS07400 or AO703_RS00230).
- Gly-Cys + Water => L-cysteine + Glycine in the cytosol. Gly-Cys aminopeptidase, encoded by AO703_RS04095 or (AO703_RS15515 or AO703_RS02480) or AO703_RS07940 or AO703_RS04545 or AO703_RS07400 or AO703_RS15735 or (AO703_RS00230 or AO703_RS07400).

Genes: AO703_RS04095, AO703_RS02480, AO703_RS15515, AO703_RS07940, AO703_RS04545, AO703_RS07400, AO703_RS15735, AO703_RS00230